Pathway: Purine metabolism - Arcobacter sp. 15-2
KEGG pathway arco00230
Organism: Arcobacter sp. 15-2 (Prokaryotes > Bacteria > Campylobacterota > Arcobacter)
Derived from the reference map by orthology, which does not show that the pathway is active here.
Only part of this genome's gene assignments is listed here.
Class: Metabolism > Nucleotide metabolism

[Reactions]
  5'-Phosphoribosyl-N-formylglycinamide => 2-(Formamido)-N1-(5'-phosphoribosyl)acetamidine. ATP + 5'-Phosphoribosyl-N-formylglycinamide + L-Glutamine + H2O <=> ADP + Orthophosphate + 2-(Formamido)-N1-(5'-phosphoribosyl)acetamidine + L-Glutamate (R04463, EC 6.3.5.3). Catalysed by phosphoribosylformylglycinamidine synthase subunit PurL: purL (ALC152_12830).
  2-(Formamido)-N1-(5'-phosphoribosyl)acetamidine => Aminoimidazole ribotide. ATP + 2-(Formamido)-N1-(5'-phosphoribosyl)acetamidine <=> ADP + Orthophosphate + Aminoimidazole ribotide (R04208, EC 6.3.3.1). Catalysed by phosphoribosylformylglycinamidine cyclo-ligase: purM (ALC152_06940).
  Xanthosine 5'-phosphate => GMP. ATP + Xanthosine 5'-phosphate + Ammonia <=> AMP + Diphosphate + GMP (R01230, EC 6.3.5.2). Catalysed by GMP synthase (glutamine-hydrolysing): guaA (ALC152_02430).
  Xanthosine 5'-phosphate => GMP. ATP + Xanthosine 5'-phosphate + L-Glutamine + H2O <=> AMP + Diphosphate + GMP + L-Glutamate (R01231, EC 6.3.5.2). Catalysed by GMP synthase (glutamine-hydrolysing): guaA.
  alpha-D-Ribose 1-phosphate <=> D-Ribose 5-phosphate (R01057, EC 5.4.2.2). Catalysed by phosphoglucomutase: pgm (ALC152_17390).
  Sulfate => Adenylyl sulfate. ATP + Sulfate <=> Diphosphate + Adenylyl sulfate (R00529, EC 2.7.7.4). Catalysed by sulfate adenylyltransferase subunit 2: cysD (ALC152_07630).
